biotin biosynthesis I in Dolosigranulum pigrum
Subsystem of 29394.0 (lanl/friendlyNets), a genome-scale metabolic model of Dolosigranulum pigrum. It holds 9 reactions and 3 genes.
The model file names no subsystems; reactions are grouped by the subsystem or pathway that their identifiers have in BiGG, VMH, KEGG or MetaCyc, so a group may be only a fragment of its pathway.

1. rxn41452_c0, EC 2.1.1.197
   S-Adenosyl-L-methionine + Malonyl-acyl-carrierprotein- -> S-Adenosyl-homocysteine + Malonyl-acp-methyl-ester  (cytosol)

2. 3-oxo-glutaryl-[acp] methyl ester synthase (rxn47768_c0)
   Malonyl-acp-methyl-ester + Malonyl-acyl-carrierprotein- <-> CO2 + ACP + 3-Ketoglutaryl-ACP-methyl-ester  (cytosol)
   Genes: WP_112787917.1

3. 3-oxo-glutaryl-[acp] methyl ester reductase (rxn21857_c0), EC 1.1.1.100
   3-Ketoglutaryl-ACP-methyl-ester + NADPH + H+ <-> 3-Hydroxyglutaryl-ACP-methyl-ester + NADP  (cytosol)
   Genes: WP_077863161.1

4. RXN-11477 (rxn21858_c0), EC 4.2.1.59
   3-Hydroxyglutaryl-ACP-methyl-ester -> Enoylglutaryl-ACP-methyl-esters + H2O  (cytosol)
   Genes: fabZ [WP_077863164.1]

5. RXN-11478 (rxn21859_c0), EC 1.3.1.10
   NADPH + H+ + Enoylglutaryl-ACP-methyl-esters -> Glutaryl-ACP-methyl-esters + NADP  (cytosol)

6. RXN-11479 (rxn21860_c0), EC 2.3.1.41
   Malonyl-acyl-carrierprotein- + Glutaryl-ACP-methyl-esters -> CO2 + ACP + 3-Ketopimeloyl-ACP-methyl-esters  (cytosol)

7. 3-oxo-pimeloyl-[acp] methyl ester reductase (rxn21861_c0), EC 1.1.1.100
   3-Ketopimeloyl-ACP-methyl-esters + NADPH + H+ <-> NADP + 3-hydroxypimeloyl-ACP-methyl-esters  (cytosol)
   Genes: WP_077863161.1

8. RXN-11481 (rxn21862_c0), EC 4.2.1.59
   3-hydroxypimeloyl-ACP-methyl-esters -> Enoylpimeloyl-ACP-methyl-esters + H2O  (cytosol)
   Genes: fabZ [WP_077863164.1]

9. RXN-11482 (rxn21863_c0), EC 1.3.1.10
   NADPH + H+ + Enoylpimeloyl-ACP-methyl-esters -> NADP + O-[S-(6-methoxycarbonylhexanoyl)pantetheine-4'-phosphoryl]-L-serine(1-) residue  (cytosol)